# Integrated stress response (ISR) signaling pathway - Acinetobacter sp. DUT-2
KEGG pathway acw04156
Organism: Acinetobacter sp. DUT-2 (Prokaryotes > Bacteria > other Gammaproteobacteria > Acinetobacter)
Derived from the reference map by orthology, which does not show that the pathway is active here.
Only part of this genome's gene assignments is listed here.
Class: Cellular Processes > Cell growth and death

## Genes
* dnaK (A0J50_17670): molecular chaperone DnaK [K04043]
* groEL (A0J50_04035): molecular chaperone GroEL [K04077; EC 5.6.1.7]
* A0J50_16025: molecular chaperone HtpG [K04079]
